Glycerolipid metabolism in Eubacterium ramulus
Subsystem of 39490.0 (lanl/friendlyNets), a genome-scale metabolic model of Eubacterium ramulus. It holds 3 reactions and 6 genes.
The model file names no subsystems; reactions are grouped by the subsystem or pathway that their identifiers have in BiGG, VMH, KEGG or MetaCyc, so a group may be only a fragment of its pathway.

1. glycerol:NAD+ 2-oxidoreductase, EC 1.1.1.6
   NAD + Glycerol <-> Glycerone + NADH + H+  (cytosol)
   Genes: WP_118701754.1 or WP_270367624.1

2. ATP:glycerol 3-phosphotransferase, EC 2.7.1.30
   ATP + Glycerol -> ADP + H+ + Glycerol-3-phosphate  (cytosol)
   Genes: WP_118702441.1

3. Glycerol:NAD+ oxidoreductase, EC 1.1.1.-, 1.1.1.1, 1.1.1.21
   NAD + Glycerol <-> NADH + H+ + D-Glyceraldehyde  (cytosol)
   Genes: WP_109214377.1 or WP_118703219.1 or WP_109215751.1

Genes: WP_118701754.1, WP_270367624.1, WP_118702441.1, WP_109214377.1, WP_118703219.1, WP_109215751.1